Miscellaneous in Escherichia coli DEC10A
Subsystem of AGORA2 Escherichia coli DEC10A, a genome-scale metabolic model of Escherichia coli DEC10A, version 2.01. It holds 14 reactions and 27 genes.

1. Amide hydrolase (AMDH)
   Amide + H2O ⇌ R total + Ammonium  (cytosol)
   Genes: WP_001298964.1 or BD17_RS25355

2. cyclic 2,3-diphosphoglycerate synthase (CSDPGS)
   2,3-bisphosphonato-D-glycerate(5-) + ATP + H+ ⇌ ADP + Cyclic 2,3-bisphospho-D-glycerate + phosphate  (cytosol)
   Genes: WP_001219242.1 or BD17_RS18215

3. D-Glyceraldehyde 3-phosphate phosphatase (GLYALDPP)
   L-arginine + Glyceraldehyde 3-phosphate ⇌ H+ + L-N2-(2-Carboxyethyl)arginine + phosphate  (cytosol)
   Genes: BD17_RS20765 or WP_000357259.1

4. Carboxylic Acid Dissociation (H2CO3D), EC 4.2.1.1
   CO2 + H2O ⇌ H+ + Bicarbonate  (cytosol)
   Genes: BD17_RS02315 or WP_000651599.1 or WP_000658652.1 or BD17_RS01325
   MetaNetX MNXR2856

5. Peptidylproline Cis-Trans-Isomerase (HMR_9492), EC 5.2.1.8
   Peptidylproline-(Omega=0) ⇌ Peptidylproline-(Omega=180)  (cytosol)
   Genes: WP_000861334.1 or WP_000969393.1
   Rhea 16240; KEGG R04273

6. Aminoacyl-tRNA Aminoacylhydrolase (HMR_9522), EC 3.1.1.29
   N-Substituted-Aminoacyl-tRNA + H2O → N-Substituted-Amino-Acid + tRNA  (cytosol)
   Genes: BD17_RS23690
   Rhea 54451; KEGG R04238

7. S-Adenosyl-L-Methionine:2- (3-Carboxy-3-Aminopropyl)-L-Histidine Methyltransferase (HMR_9549), EC 2.1.1.98
   Peptide-2-[3-Carboxy-3-(Methylammonio)Propyl]-L-Histidine + S-Adenosyl-L-homocysteine + H+ ⇌ Peptide-2-(3-Carboxy-3-Aminopropyl)-L-Histidine + S-Adenosyl-L-methionine  (cytosol)
   Genes: WP_000068701.1
   Rhea 36422; KEGG R04481

8. alcohol:NAD+ oxidoreductase (OHNADOR)
   2-Hydroxymethylnaphthalene + NAD+ ⇌ 2-Naphthaldehyde + H+ + NADH  (cytosol)
   Genes: BD17_RS25030 or BD17_RS10345 or BD17_RS09090 or WP_001345756.1 or BD17_RS02250 or BD17_RS27170 or WP_000737339.1

9. alcohol:NAD+ oxidoreductase (OHOR)
   1-Hydroxymethylnaphthalene + NAD+ ⇌ 1-Naphthaldehyde + H+ + NADH  (cytosol)
   Genes: BD17_RS10345 or BD17_RS25030 or BD17_RS09090 or WP_001345756.1 or BD17_RS02250 or BD17_RS27170 or WP_000737339.1

10. NAD+:peptide-diphthamide N-(ADP-D-ribosyl)transferase (PDT)
   NAD+ + Peptide diphthamide ⇌ H+ + Nicotinamide + Peptide N-(ADP-D-ribosyl)diphthamide  (cytosol)
   Genes: BD17_RS00560 or WP_000477811.1

11. primary_alcohol:NAD+ oxidoreductase (POHNADOR)
   Primary alcohol + NAD+ ⇌ Aldehyde + H+ + NADH  (cytosol)
   Genes: BD17_RS25030 or BD17_RS10345 or BD17_RS09090 or WP_001345756.1 or BD17_RS02250 or BD17_RS27170 or WP_000737339.1

12. [Acetyl-CoA carboxylase] phosphate phosphohydrolase (PPH)
   [Acetyl-CoA carboxylase] phosphate + H2O ⇌ [Acetyl-CoA carboxylase] + H+ + phosphate  (cytosol)
   Genes: WP_000482901.1 or WP_000057871.1

13. Peroxidase (Multiple Substrates) (PRDX), EC 1.11.1.21, 1.11.1.6, 1.11.1.7
   Hydrogen peroxide + methanol → formaldehyde + 2 H2O  (cytosol)
   Genes: (BD17_RS23035 or BD17_RS11795) or BD17_RS23035
   Rhea 30694; KEGG R00602; MetaNetX MNXR103159

14. Secondary_alcohol:NAD+ oxidoreductase (SOHOR)
   Secondary alcohol + NAD+ ⇌ H+ + Ketone + NADH  (cytosol)
   Genes: WP_001345756.1 or BD17_RS10345 or BD17_RS25030 or BD17_RS09090 or WP_000737339.1 or BD17_RS02250 or BD17_RS27170